CL_bin_8_pep (JianfengLiu1/Biohydrogen_GEMs_iMeta): NAD Metabolism
Organism: an organism or community that the file does not name
3 reactions and 3 genes.
The model file names no subsystems; reactions are grouped by the subsystem or pathway that their identifiers have in BiGG, VMH, KEGG or MetaCyc, so a group may be only a fragment of its pathway.

1. Deamino-NAD+ nucleotidohydrolase (DNADDP), EC 3.6.1.22, 3.6.1.9
   Deamino-NAD+ + H2O => AMP + 2 H+ + Nicotinate D-ribonucleotide  (cytosol)
   Genes: CL_bin_8_GM001270

2. Nicotinate-mononucleotide adenylyltransferase (NADS2), EC 6.3.5.1
   ATP + Deamino-NAD+ + L-Glutamine + H2O => AMP + L-Glutamate + H+ + Nicotinamide adenine dinucleotide + Diphosphate  (cytosol)
   Genes: CL_bin_8_GM000457

3. Purine nucleoside phosphorylase (PNP), EC 2.4.2.1
   Phosphate + N Ribosylnicotinamide <=> H+ + Nicotinamide + Alpha-D-Ribose 1-phosphate  (cytosol)
   Genes: CL_bin_8_GM001580